De Novo Triacylglycerol Biosynthesis TG(i-22:0/i-18:0/a-17:0) (SMP0149290)

Organism: Mus musculus
Category: Metabolite Pathway / Metabolic

Description
A triglyceride (TG, triacylglycerol, TAG, or triacylglyceride) is an ester derived from glycerol and three fatty acids. Triglycerides are the main constituents of body fat in humans and other animals, as well as vegetable fat. They are also present in the blood to enable the bidirectional transference of adipose fat and blood glucose from the liver, and are a major component of human skin oils. (Wikipedia) De novo biosynthesis of triglycerides is also known as the phosphatidic acid pathway, and it is mainly associated with the liver and adipose tissue. All membrane-localized enzymes are coloured dark green in the image. First, dihydroxyacetone phosphate (or glycerone phosphate) from glycolysis is used by the cytosolic enzyme glycerol-3-phosphate dehydrogenase [NAD(+)] to synthesize sn-glycerol 3-phosphate. Second, the mitochondrial outer membrane enzyme glycerol-3-phosphate acyltransferase esterifies an acyl-group to the sn-1 position of sn-glycerol 3-phosphate to form 1-acyl-sn-glycerol 3-phosphate (lysophosphatidic acid or LPA). The next three steps are localized to the endoplasmic reticulum membrane. The enzyme 1-acyl-sn-glycerol-3-phosphate acyltransferase converts LPA into phosphatidic acid (1,2-diacyl-sn-glycerol 3-phosphate) by esterifying an acyl-group to the sn-2 position of the glycerol backbone. Next, magnesium-dependent phosphatidate phosphatase catalyzes the conversion of phosphatidic acid into diacylglycerol. Last, the enzyme diacylglycerol O-acyltransferase synthesizes triacylglycerol from diacylglycerol and a fatty acyl-CoA.

Reactions among these elements
1. Dihydroxyacetone phosphate + NADH => Glycerol 3-phosphate + NAD; catalysed by Glycerol-3-phosphate dehydrogenase [NAD(+)], cytoplasmic (Gpd1)
2. Isodocosanoyl-CoA + Glycerol 3-phosphate => Coenzyme A + LysoPA(i-22:0/0:0); catalysed by Glycerol-3-phosphate acyltransferase (Gpam)
3. LysoPA(i-22:0/0:0) + Isooctadecanoyl-CoA => Coenzyme A + PA(i-22:0/i-18:0); catalysed by 1-Acyl-sn-glycerol-3-phosphate acyltransferase (Agpat2)
4. PA(i-22:0/i-18:0) + Water => DG(i-22:0/i-18:0/0:0) + Phosphate; catalysed by Phosphatidate phosphatase (Lpin1)
5. DG(i-22:0/i-18:0/0:0) + Anteisoheptadecanoyl-CoA => TG(i-22:0/i-18:0/a-17:0) + Coenzyme A; catalysed by Diacylglycerol O-acyltransferase

Proteins
Glycerol-3-phosphate dehydrogenase [NAD(+)], cytoplasmic (Gpd1, P13707)

Metabolites
Anteisoheptadecanoyl-CoA; Coenzyme A; DG(i-22:0/i-18:0/0:0); Dihydroxyacetone phosphate; Glycerol 3-phosphate; Hydrogen Ion; Isodocosanoyl-CoA; Isooctadecanoyl-CoA; LysoPA(i-22:0/0:0); NAD; NADH; PA(i-22:0/i-18:0); Phosphate; TG(i-22:0/i-18:0/a-17:0); Water

References
PMID 3027100, PMID 3755721, PMID 3015943, PMID 1721057, PMID 16682971, PMID 16141072, PMID 9299423, PMID 14656967, PMID 15367102, PMID 11792863, PMID 11138012, PMID 9789033